De Novo Triacylglycerol Biosynthesis TG(21:0/12:0/i-14:0) (SMP0109444, PW110487)

Organism: Bos taurus
Category: Metabolic

Summary
A triglyceride (TG, triacylglycerol, TAG, or triacylglyceride) is an ester derived from glycerol and three fatty acids. Triglycerides are the main constituents of body fat in humans and other animals, as well as vegetable fat. They are also present in the blood to enable the bidirectional transference of adipose fat and blood glucose from the liver, and are a major component of human skin oils (Wikipedia). De novo biosynthesis of triglycerides is also known as the phosphatidic acid pathway, and it is mainly associated with the liver and adipose tissue. All membrane-localized enzymes are coloured dark green in the image. First, dihydroxyacetone phosphate (or glycerone phosphate) from glycolysis is used by the cytosolic enzyme glycerol-3-phosphate dehydrogenase [NAD(+)] to synthesize sn-glycerol 3-phosphate. Second, the mitochondrial outer membrane enzyme glycerol-3-phosphate acyltransferase esterifies an acyl-group to the sn-1 position of sn-glycerol 3-phosphate to form 1-acyl-sn-glycerol 3-phosphate (lysophosphatidic acid or LPA). The next three steps are localized to the endoplasmic reticulum membrane. The enzyme 1-acyl-sn-glycerol-3-phosphate acyltransferase converts LPA into phosphatidic acid (1,2-diacyl-sn-glycerol 3-phosphate) by esterifying an acyl-group to the sn-2 position of the glycerol backbone. Next, magnesium-dependent phosphatidate phosphatase catalyzes the conversion of phosphatidic acid into diacylglycerol. Last, the enzyme diacylglycerol O-acyltransferase synthesizes triacylglycerol from diacylglycerol and a fatty acyl-CoA.

Reactions
1. NADH + Dihydroxyacetone phosphate + Hydrogen Ion => NAD + Glycerol 3-phosphate; catalyst: Glycerol-3-phosphate dehydrogenase [NAD(+)], cytoplasmic (GPD1)
2. Heneicosanoyl-CoA + Glycerol 3-phosphate => Coenzyme A + LPA(21:0/0:0); catalyst: Dihydroxyacetone phosphate acyltransferase (GNPAT)
3. Transport: LPA(21:0/0:0) [Mitochondrial Outer Membrane] => LPA(21:0/0:0) [Endoplasmic Reticulum Membrane]
4. LPA(21:0/0:0) + Lauroyl-CoA => Coenzyme A + PA(21:0/12:0); catalyst: 1-acyl-sn-glycerol-3-phosphate acyltransferase alpha (AGPAT1)
5. Water + PA(21:0/12:0) => DG(21:0/12:0/0:0) + Phosphate; catalyst: Lipin 1 (LPIN1)
6. DG(21:0/12:0/0:0) + Isotetradecanoyl-CoA => Coenzyme A + TG(21:0/12:0/i-14:0); catalyst: Diacylglycerol O-acyltransferase 1 (DGAT1)

Linked pathways
Glycolysis via Dihydroxyacetone phosphate

Proteins
Glycerol-3-phosphate dehydrogenase [NAD(+)], cytoplasmic (GPD1, Q5EA88); Dihydroxyacetone phosphate acyltransferase (GNPAT, A4IF87); Lipin 1 (LPIN1, E1BPE8); Diacylglycerol O-acyltransferase 1 (DGAT1, Q8MK44); 1-acyl-sn-glycerol-3-phosphate acyltransferase alpha (AGPAT1, Q95JH2)

Metabolites
Coenzyme A; DG(21:0/12:0/0:0); Dihydroxyacetone phosphate; Glycerol 3-phosphate; Heneicosanoyl-CoA; Hydrogen Ion; Isotetradecanoyl-CoA; LPA(21:0/0:0); Lauroyl-CoA; NAD; NADH; PA(21:0/12:0); Phosphate; TG(21:0/12:0/i-14:0); Water